One subsystem of Path2Models BMID000000140499, a genome-scale metabolic model of Bacillus cereus (strain AH820): 14 reactions and 17 genes.
The model assigns no subsystems; reactions are grouped by the KEGG pathway of their KEGG reaction, so a group may be only a fragment of its pathway. Arrows are two-way because the pipeline did not curate directions.

- H2O + crotonoyl-CoA(4-) ⇌ (S)-3-hydroxybutanoyl-CoA(4-) in the intracellular. (S)-3-Hydroxybutanoyl-CoA hydro-lyase (EC 4.2.1.-, 4.2.1.116, 4.2.1.17, 4.2.1.55), encoded by BCAH820_4636 or BCAH820_3042 or MetaCyc_GHSL_990_MONOMER or MetaCyc_GHSL_2577_MONOMER or MetaCyc_GHSL_3550_MONOMER or MetaCyc_GHSL_4649_MONOMER. KEGG R03026.
- CoA + 3-hydroxy-5- oxohexanoyl-CoA ⇌ acetyl-CoA(4-) + (S)-3-hydroxybutanoyl-CoA(4-) in the intracellular. R07833 (EC 2.3.1.-), encoded by BCAH820_1437. KEGG R07833.
- acetate + 3-hydroxy-5- oxohexanoyl-CoA ⇌ acetyl-CoA(4-) + 3-hydroxy-5-oxohexanoate in the intracellular. 3-hydroxy-5-oxohexanoyl-CoA:acetate CoA-transferase (EC 2.8.3.-, 2.8.3.8), encoded by BCAH820_2320. KEGG R07832.
- H2O + Dihydrophloroglucinol ⇌ H(+) + 3-hydroxy-5-oxohexanoate in the intracellular. R07831 (EC 3.7.1.-), no gene assigned. KEGG R07831.
- H2O + 4-nitrophenyl phosphate ⇌ H(+) + 4-nitrophenolate + phosphate in the intracellular. 4-Nitrophenyl phosphate phosphohydrolase (EC 3.1.3.1, 3.1.3.2, 3.1.3.41), encoded by BCAH820_2999 or BCAH820_4426 or BCAH820_5063. KEGG R03024.
- H2O + an oxidized flavoprotein + paraoxon + sulfur ⇌ a reduced flavoprotein + parathion + dioxygen in the intracellular. Parathion,reduced-flavoprotein:oxygen oxidoreductase (EC 1.14.14.1), encoded by BCAH820_3229. KEGG R05259.
- 3 H(+) + 2-hydroxy-4-nitrophenolate + dioxygen ⇌ nitrite + H2O + benzene-1,2,4-triol in the intracellular. R05265 (EC 1.14.-.-), encoded by BCAH820_2645 or BCAH820_2650. KEGG R05265.
- H(+) + dioxygen + nitrobenzene ⇌ nitrite + catechol in the intracellular. nitrobenzene 1,2-dioxygenase (EC 1.14.-.-), encoded by BCAH820_2645 or BCAH820_2650. KEGG R07706.
- dioxygen + aniline ⇌ NH4(+) + catechol in the intracellular. aniline dioxygenase (EC 1.14.-.-), encoded by BCAH820_2645 or BCAH820_2650. KEGG R07700.
- H2O + benzamide ⇌ NH4(+) + benzoate in the intracellular. Acylamide aminohydrolase (EC 3.5.1.13, 3.5.1.4, 3.5.5.1), encoded by BCAH820_1957 or BCAH820_2103 or BCAH820_2613. KEGG R05590.
- boric acid + phenol ⇌ phenylboronic acid + dioxygen in the intracellular. R07697 (EC 1.14.-.-), encoded by BCAH820_2645 or BCAH820_2650. KEGG R07697.
- H(+) + gallate ⇌ CO(2) + pyrogallol in the intracellular. Gallate carboxy-lyase (EC 4.1.1.59), no gene assigned. KEGG R03247.
- pyrogallol + 1,2,3,5-tetrahydroxybenzene ⇌ phloroglucinol + 1,2,3,5-tetrahydroxybenzene in the intracellular. 1,2,3,5-Tetrahydroxybenzene:1,2,3-trihydroxybenzene hydroxytransferase (EC 1.97.1.2), no gene assigned. KEGG R04297.
- H(+) + phloroglucinol + NADPH ⇌ Dihydrophloroglucinol + NADP(+) in the intracellular. dihydrophloroglucinol:NADP+ oxidoreductase (EC 1.3.1.57), no gene assigned. KEGG R05308.

Genes: BCAH820_4636, BCAH820_3042, MetaCyc_GHSL_990_MONOMER, MetaCyc_GHSL_2577_MONOMER, MetaCyc_GHSL_3550_MONOMER, MetaCyc_GHSL_4649_MONOMER, BCAH820_2999, BCAH820_4426, BCAH820_5063, BCAH820_2645, BCAH820_2650, BCAH820_3229, BCAH820_1957, BCAH820_2103, BCAH820_2613, BCAH820_1437, BCAH820_2320

Subsystem: Aminobenzoate degradation